AGORA2 Helicobacter pylori Hp H 19: Peptide metabolism
Organism: Helicobacter pylori Hp H 19
18 reactions and 3 genes.
Reactions are grouped by the subsystem they have in other AGORA2 strains.

1. Hydrolysis of L-alanyl-L-aspartate (ALAASP1c), EC 3.4.11.23
   L-alanyl-L-aspartate + Water ⇌ L-alanine + L-aspartate  (cytoplasm)
   Genes: WP_001018132.1 or AYS47_RS07295 or AYS47_RS04185
   MetaNetX MNXR63966

2. Hydrolysis of L-alanyl-L-glutamine (ALAGLN1c), EC 3.4.11.23
   L-alanyl-L-glutamine + Water ⇌ L-alanine + L-glutamine  (cytoplasm)
   Genes: AYS47_RS07295 or WP_001018132.1 or AYS47_RS04185
   MetaNetX MNXR63967

3. Hydrolysis of L-alanyl-L-glutamate (ALAGLU1c), EC 3.4.11.23
   L-alanyl-L-glutamate + Water ⇌ L-alanine + L-glutamate  (cytoplasm)
   Genes: WP_001018132.1 or AYS47_RS07295 or AYS47_RS04185
   MetaNetX MNXR46338

4. Hydrolysis of L-alanylglycine (ALAGLY1c), EC 3.4.11.23
   L-alanylglycine + Water ⇌ L-alanine + Glycine  (cytoplasm)
   Genes: WP_001018132.1 or AYS47_RS07295 or AYS47_RS04185
   MetaNetX MNXR63968

5. Hydrolysis of L-alanyl-L-histidine (ALAHIS1c), EC 3.4.11.23
   L-alanyl-L-histidine + Water ⇌ L-alanine + L-histidine  (cytoplasm)
   Genes: AYS47_RS07295 or WP_001018132.1 or AYS47_RS04185
   MetaNetX MNXR63969

6. Hydrolysis of L-alanyl-L-leucine (ALALEU1c), EC 3.4.11.23
   L-alanyl-L-leucine + Water ⇌ L-alanine + L-leucine  (cytoplasm)
   Genes: AYS47_RS07295 or WP_001018132.1 or AYS47_RS04185
   MetaNetX MNXR14387

7. Hydrolysis of L-alanyl-L-threonine (ALATHR1c), EC 3.4.11.23
   L-alanyl-L-threonine + Water ⇌ L-alanine + L-threonine  (cytoplasm)
   Genes: AYS47_RS07295 or WP_001018132.1 or AYS47_RS04185
   MetaNetX MNXR80879

8. Hydrolysis of L-methionyl-L-alanine (METALA1c), EC 3.4.11.23
   Water + L-methionyl-L-alanine ⇌ L-alanine + L-methionine  (cytoplasm)
   Genes: WP_001018132.1 or AYS47_RS07295 or AYS47_RS04185
   MetaNetX MNXR80876

9. Hydrolysis of Glycyl-L-methionine (GLYMET1c), EC 3.4.11.23
   Glycyl-L-methionine + Water ⇌ Glycine + L-methionine  (cytoplasm)
   Genes: AYS47_RS07295 or WP_001018132.1 or AYS47_RS04185
   MetaNetX MNXR63965

10. Hydrolysis of Glycyl-L-asparagine (GLYASN1c), EC 3.4.11.23
   Glycyl-L-asparagine + Water ⇌ L-asparagine + Glycine  (cytoplasm)
   Genes: WP_001018132.1 or AYS47_RS07295 or AYS47_RS04185
   MetaNetX MNXR63971

11. Hydrolysis of Glycyl-L-aspartate (GLYASP1c), EC 3.4.11.23
   Glycyl-L-aspartate + Water ⇌ L-aspartate + Glycine  (cytoplasm)
   Genes: AYS47_RS07295 or WP_001018132.1 or AYS47_RS04185
   MetaNetX MNXR63975

12. Hydrolysis of Glycyl-L-glutamine (GLYGLN1c), EC 3.4.11.23
   Glycyl-L-glutamine + Water ⇌ L-glutamine + Glycine  (cytoplasm)
   Genes: WP_001018132.1 or AYS47_RS07295 or AYS47_RS04185
   MetaNetX MNXR63972

13. Hydrolysis of Glycyl-L-glutamate (GLYGLU1c), EC 3.4.11.23
   Glycyl-L-glutamate + Water ⇌ L-glutamate + Glycine  (cytoplasm)
   Genes: AYS47_RS07295 or WP_001018132.1 or AYS47_RS04185
   MetaNetX MNXR63973

14. Hydrolysis of Glycylleucine (GLYLEUHYDROc), EC 3.4.11.2
   Glycylleucine + Water ⇌ Glycine + L-leucine  (cytoplasm)
   Genes: WP_001018132.1 or AYS47_RS07295 or AYS47_RS04185
   MetaNetX MNXR100349

15. Hydrolysis of Glycylphenylalanine (GLYPHEHYc), EC 3.4.11.2
   Glycylphenylalanine + Water ⇌ Glycine + L-phenylalanine  (cytoplasm)
   Genes: WP_001018132.1 or AYS47_RS07295 or AYS47_RS04185
   MetaNetX MNXR100357

16. Hydrolysis of Prolylglycine (GLYPROPRO1c), EC 3.4.13.18
   Glycylproline + Water ⇌ Glycine + L-proline  (cytoplasm)
   Genes: WP_001018132.1 or AYS47_RS07295 or AYS47_RS04185
   MetaNetX MNXR100360

17. Hydrolysis of Glycyl-L-tyrosine (GLYTYR1c), EC 3.4.11.23
   Glycyl-L-tyrosine + Water ⇌ Glycine + L-tyrosine  (cytoplasm)
   Genes: WP_001018132.1 or AYS47_RS07295 or AYS47_RS04185
   MetaNetX MNXR29607

18. Gly-Cys aminopeptidase (AMPTASEGC)
   Gly-Cys + Water → L-cysteine + Glycine  (cytoplasm)
   Genes: AYS47_RS07295 or WP_001018132.1 or AYS47_RS04185
   MetaNetX MNXR29604